Pathway: D-Amino acid metabolism - Bacillus subtilis PY79
KEGG pathway bsp00470
Organism: Bacillus subtilis PY79 (Prokaryotes > Bacteria > Bacilli > Bacillus)
Projected from a reference pathway through KEGG orthologs, so not all of it need apply to this organism.
Only part of this genome's gene assignments is listed here.
Class: Metabolism > Metabolism of other amino acids

## Reactions
- D-Ornithine <=> 5-Amino-2-oxopentanoic acid. D-Ornithine + 2-Oxo acid <=> 5-Amino-2-oxopentanoic acid + D-Amino acid (R02459, EC 2.6.1.21). Catalysed by D-alanine transaminase: U712_04920.
- D-Arginine <=> 5-Guanidino-2-oxopentanoate. D-Arginine + 2-Oxo acid <=> 5-Guanidino-2-oxopentanoate + D-Amino acid (R02924, EC 2.6.1.21). Catalysed by D-alanine transaminase: U712_04920.
- L-Arginine <=> D-Arginine (R00567, EC 5.1.1.10). Catalysed by amino-acid racemase: U712_17235.
- L-Alanine <=> D-Alanine (R00401, EC 5.1.1.1). Catalysed by alanine racemase: U712_02360, U712_09265.
- D-Alanine <=> Pyruvate. D-Alanine + 2-Oxoglutarate <=> Pyruvate + D-Glutamate (R01148, EC 2.6.1.21). Catalysed by D-alanine transaminase: U712_04920.
- D-Alanine => D-Alanyl-D-alanine. ATP + 2 D-Alanine <=> ADP + Orthophosphate + D-Alanyl-D-alanine (R01150, EC 6.3.2.4). Catalysed by D-alanine-D-alanine ligase: U712_02320.
- D-Alanine <=> Pyruvate. D-Amino acid + Pyruvate <=> 2-Oxo acid + D-Alanine (R01344, EC 2.6.1.21). Catalysed by D-alanine transaminase: U712_04920.
- D-Alanine => O-D-Alanyl-poly(ribitol phosphate). ATP + D-Alanine + Poly(ribitol phosphate) <=> AMP + Diphosphate + O-D-Alanyl-poly(ribitol phosphate) (R02718, EC 6.1.1.13). Catalysed by D-alanine--poly(phosphoribitol) ligase subunit 1: U712_19450; D-alanine--poly(phosphoribitol) ligase subunit 2: U712_19460.
- L-Glutamine <=> D-Glutamine (R00579, EC 5.1.1.10). Catalysed by amino-acid racemase: U712_17235.
- D-Glutamine => D-Glutamate. D-Glutamine + H2O <=> D-Glutamate + Ammonia (R01579, EC 3.5.1.2). Catalysed by glutaminase: U712_01240, U712_07805; phosphoribosylformylglycinamidine synthase subunit PurQ / glutaminase: U712_03265.
- D-Glutamate => UDP-N-acetylmuramoyl-L-alanyl-D-glutamate. ATP + UDP-N-acetylmuramoyl-L-alanine + D-Glutamate <=> ADP + Orthophosphate + UDP-N-acetylmuramoyl-L-alanyl-D-glutamate (R02783, EC 6.3.2.9). Catalysed by UDP-N-acetylmuramoylalanine--D-glutamate ligase: U712_08010.
- N-Acetyl-D-glutamate <=> N-Acetyl-L-glutamate (R13097, EC 5.1.1.25). Catalysed by L-Ala-D/L-Glu epimerase / N-acetyl-D-glutamate racemase: U712_06775.
- L-Glutamate <=> D-Glutamate (R00260, EC 5.1.1.3). Catalysed by glutamate racemase: U712_13145, U712_14020.
- L-Serine <=> D-Serine (R00589, EC 5.1.1.10). Catalysed by amino-acid racemase: U712_17235.
- D-Serine <=> Pyruvate. D-Serine <=> Pyruvate + Ammonia (R00221, EC 4.3.1.18). Catalysed by D-serine dehydratase: U712_11580.
- L-Ornithine <=> D-Ornithine (R00672, EC 5.1.1.10). Catalysed by amino-acid racemase: U712_17235.
- D-Phenylalanine <=> Phenylpyruvate. D-Phenylalanine + 2-Oxoglutarate <=> Phenylpyruvate + D-Glutamate (R01582, EC 2.6.1.21). Catalysed by D-alanine transaminase: U712_04920.
- L-Cysteine <=> D-Cysteine (R00903, EC 5.1.1.10). Catalysed by amino-acid racemase: U712_17235.
- LL-2,6-Diaminoheptanedioate <=> meso-2,6-Diaminoheptanedioate (R02735, EC 5.1.1.7). Catalysed by diaminopimelate epimerase: U712_16035.
- meso-2,6-Diaminoheptanedioate => L-Lysine. meso-2,6-Diaminoheptanedioate <=> L-Lysine + CO2 (R00451, EC 4.1.1.20). Catalysed by diaminopimelate decarboxylase: U712_11365.
- L-Lysine <=> D-Lysine (R00460, EC 5.1.1.10). Catalysed by amino-acid racemase: U712_17235.
- D-Lysine => 6-Amino-2-oxohexanoate. D-Lysine + 2-Oxo acid <=> 6-Amino-2-oxohexanoate + D-Amino acid (R02851, EC 2.6.1.21). Catalysed by D-alanine transaminase: U712_04920.
